Butanoate metabolism in Dorea longicatena DSM 13814
Subsystem of AGORA 1.03 Dorea longicatena DSM 13814, a genome-scale metabolic model of Dorea longicatena DSM 13814. It holds 3 reactions and 2 genes.

1. 4-Hydroxybutanoate:NAD+ oxidoreductase (4HBNOX)
   4-Hydroxybutanoate + NAD+ <=> H+ + NADH + Succinic semialdehyde  (cytosol)
   Genes: 411462.6.peg.1889

2. Acetyl-CoA:acetoacetyl-CoA transferase, reversible (ACACCTr)
   Acetoacetyl-CoA + acetate <=> acetoacetate + Acetyl-CoA  (cytosol)
   Genes: 411462.6.peg.2

3. Acetyl-CoA:butyrate-CoA transferase, reversible (BUTCTr)
   acetate + Butanoyl-CoA <=> Acetyl-CoA + butyrate  (cytosol)
   Genes: 411462.6.peg.2